One subsystem of AGORA2 Streptococcus agalactiae CCUG 39096 A, a genome-scale metabolic model of Streptococcus agalactiae CCUG 39096 A, version 2.01: 11 reactions and 11 genes.

reaction | equation | compartment | EC | gene rule | PMID
acetyl-CoA C-acyltransferase (butanoyl-CoA) (r) | Acetyl-CoA + Butanoyl-CoA ⇌ 3-Oxohexanoyl-CoA + CoA | cytosol | 2.3.1.16 | SAG0067_RS117390 or (WP_000796097.1 or SAG0067_RS117390) | -
acetyl-CoA C-acyltransferase (hexanoyl-CoA) (r) | Acetyl-CoA + Hexanoyl-CoA (n-C6:0CoA) ⇌ 3-Oxooctanoyl-CoA + CoA | cytosol | 2.3.1.16 | SAG0067_RS117390 | -
acetyl-CoA C-acyltransferase (octanoyl-CoA) (r) | Acetyl-CoA + Octanoyl-CoA (n-C8:0CoA) ⇌ 3-Oxodecanoyl-CoA + CoA | cytosol | 2.3.1.16 | SAG0067_RS117390 | -
acetyl-CoA C-acyltransferase (decanoyl-CoA) (r) | Acetyl-CoA + Decanoyl-CoA (n-C10:0CoA) ⇌ 3-Oxododecanoyl-CoA + CoA | cytosol | 2.3.1.16 | SAG0067_RS117390 | -
acetyl-CoA C-acyltransferase (dodecanoyl-CoA) (r) | Acetyl-CoA + Dodecanoyl-CoA (n-C12:0CoA) ⇌ 3-Oxotetradecanoyl-CoA + CoA | cytosol | 2.3.1.16 | SAG0067_RS117390 | -
acetyl-CoA C-acyltransferase (tetradecanoyl-CoA) (r) | Acetyl-CoA + Tetradecanoyl-CoA (n-C14:0CoA) ⇌ 3-oxopalmitoyl-CoA(4-) + CoA | cytosol | 2.3.1.16 | SAG0067_RS117390 | -
Acetyl Coenzyme A Acp Transacylase | acyl carrier protein + Acetyl-CoA ⇌ Acetyl-ACP + CoA | cytosol | 2.3.1.38 | (SAG0067_RS114785 or SAG0067_RS114580) and SAG0067_RS114760 | -
(3S)-3-Hydroxyacyl-CoA:NAD+ oxidoreductase | (S)-3-Hydroxyacyl-CoA + NAD+ ⇌ 3-Oxoacyl-CoA + H+ + NADH | cytosol | - | SAG0067_RS112480 | -
(S)-3-Hydroxybutanoyl-CoA:NADP+ oxidoreductase | 3-Hydroxybutanoyl-CoA + NADP+ ⇌ Acetoacetyl-CoA + 2 H+ + NADPH | cytosol | - | WP_000153116.1 or SAG0067_RS112480 | -
Malonyl Coenzyme A-Acp Transacylase | acyl carrier protein + Malonyl-CoA ⇌ CoA + Malonyl-[acyl-carrier protein] | cytosol | 2.3.1.85 | SAG0067_RS114775 or fabD [WP_001044779.1] | -
Palmitoyl-CoA:retinol O-acyltransferase | O2 + Palmitoyl-CoA (n-C16:0CoA) + All-trans-Retinol → Retinyl Palmitate + CoA + H2O | cytosol | - | WP_032455489.1 or SAG0067_RS116660 | -

Genes: SAG0067_RS117390, WP_000796097.1, SAG0067_RS114785, SAG0067_RS114580, SAG0067_RS114760, SAG0067_RS112480, WP_000153116.1, SAG0067_RS114775, fabD, WP_032455489.1, SAG0067_RS116660

Subsystem: Fatty acid oxidation